The Consensus Genome-Scale Metabolic Model of Yeast (hongzhonglu/digital_cell_course): Glycine, serine and threonine metabolism
Organism: Saccharomyces cerevisiae S288C
28 reactions and 23 genes.

reaction | equation | compartment | EC | gene rule | PMID
aspartate kinase | ATP + L-aspartate -> 4-phospho-L-aspartate + ADP | cytoplasm | 2.7.2.4 | HOM3 | 9315655
aspartate-semialdehyde dehydrogenase | 4-phospho-L-aspartate + H+ + NADPH -> L-aspartate 4-semialdehyde + NADP(+) + phosphate | cytoplasm | 1.2.1.11 | HOM2 | 2570346
homoserine dehydrogenase (NADH) | H+ + L-aspartate 4-semialdehyde + NADH -> L-homoserine + NAD | cytoplasm | 1.1.1.3 | HOM6 | 8500624, 11341914
homoserine kinase | ATP + L-homoserine -> ADP + H+ + O-phospho-L-homoserine | cytoplasm | 2.7.1.39 | THR1 | 8973190
threonine synthase | H2O + O-phospho-L-homoserine -> L-threonine + phosphate | cytoplasm | 4.2.3.1 | THR4 | 8082795
L-threonine deaminase | L-threonine -> 2-oxobutanoate + ammonium | cytoplasm | 4.3.1.17, 4.3.1.19 | CHA1 | 1628804
threonine aldolase | L-threonine -> acetaldehyde + L-glycine | cytoplasm | 4.1.2.48 | GLY1 | 9151955
glycine hydroxymethyltransferase | L-serine + THF <-> 5,10-methylenetetrahydrofolate + H2O + L-glycine | cytoplasm | 2.1.2.1 | SHM2 | 8852837
homoserine dehydrogenase (NADP) | H+ + L-aspartate 4-semialdehyde + NADPH -> L-homoserine + NADP(+) | cytoplasm | 1.1.1.3 | HOM6 | 8500624
L-allo-threonine dehydrogenase | L-allothreonine + NADP(+) <-> H+ + L-2-amino-3-oxobutanoate + NADPH | cytoplasm | 1.1.1.381 | ORA1 | 12535615
glycine C-acetyltransferase | CoA + L-2-amino-3-oxobutanoate -> acetyl-CoA + L-glycine | cytoplasm | - | - | 3086094
L-2-amino-3-oxobutanoate decarboxylation (spontaneous) | H+ + L-2-amino-3-oxobutanoate -> aminoacetone + CO2 | cytoplasm | - | - | -
Aminoacetone:oxygen oxidoreductase(deaminating)(flavin-containing) | aminoacetone + H2O + oxygen -> ammonium + hydrogen peroxide + methylglyoxal | cytoplasm | - | - | 3086094
L-serine dehydrogenase | L-serine + NADP(+) -> H+ + L-alpha-formylglycine + NADPH | cytoplasm | 1.1.1.381 | ORA1 | 12535615
glycine hydroxymethyltransferase | L-serine + THF <-> 5,10-methylenetetrahydrofolate + H2O + L-glycine | mitochondrion | 2.1.2.1 | SHM1 | 22672422, 8852837
glycine cleavage system | L-glycine + NAD + THF -> 5,10-methylenetetrahydrofolate + ammonium + CO2 + NADH | mitochondrion | 1.4.4.2, 1.8.1.4, 2.1.2.10 | GCV3 and GCV1 and LPD1 and GCV2 | -
glycine-cleavage complex (lipoamide) | dihydrolipoamide + NAD -> H+ + lipoamide + NADH | mitochondrion | 1.2.4.2, 1.4.4.2, 1.8.1.4, 2.1.2.10, 2.3.1.61 | (GCV3 and GCV1 and LPD1 and GCV2) or (KGD2 and LPD1 and KGD1) | -
L-allo-threonine aldolase | L-allothreonine -> acetaldehyde + L-glycine | cytoplasm | 4.1.2.48 | GLY1 | 9151955
L-threonine deaminase | L-threonine -> 2-oxobutanoate + ammonium | mitochondrion | 4.3.1.19 | ILV1 | 3289762
phosphoglycerate dehydrogenase | 3-phosphonato-D-glycerate(3-) + NAD -> 3-phospho-hydroxypyruvate + H+ + NADH | cytoplasm | 1.1.1.399, 1.1.1.95 | SER3 or SER33 | 12525494
phosphoserine transaminase | 3-phospho-hydroxypyruvate + L-glutamate -> 2-oxoglutarate + 3-phospho-serine | cytoplasm | 2.6.1.52 | SER1 | 8017107
phosphoglycerate dehydrogenase | NAD + 2-hydroxyglutarate <-> 2-oxoglutarate + H+ + NADH | cytoplasm | 1.1.1.95 | SER33 or SER3 | -
phosphoserine phosphatase (L-serine) | 3-phospho-serine + H2O -> L-serine + phosphate | cytoplasm | 3.1.3.3 | SER2 | 1326413
cystathionine beta-synthase | L-homocysteine + L-serine -> H2O + L-cystathionine | cytoplasm | 4.2.1.22 | CYS4 | 10766767
L-serine deaminase | L-serine -> ammonium + pyruvate | cytoplasm | 4.3.1.17, 4.3.1.19 | CHA1 | 2194168
acid phosphatase / phosphotransferase | H2O + O-phospho-L-threonine -> L-threonine + phosphate | cytoplasm | 3.1.3.- | - | -
D-O-Phosphoserine phosphohydrolase | H2O + O-phosphonatooxy-D-serine(2-) <-> phosphate + D-Serine | cytoplasm | 3.1.3.3 | - | -
D-serine ammonia-lyase | D-Serine -> ammonium + pyruvate | cytoplasm | 4.3.1.18 | DSD1 | -